Path2Models BMID000000142760: Valine, leucine and isoleucine degradation
Organism: Mycobacterium massiliense str. GO 06
23 reactions and 43 genes.
The model assigns no subsystems; reactions are grouped by the KEGG pathway of their KEGG reaction, so a group may be only a fragment of its pathway. Arrows are two-way because the pipeline did not curate directions.

1. Acetyl-CoA:acetyl-CoA C-acetyltransferase (MNXR341_i), EC 2.3.1.16, 2.3.1.9
   CoA + acetoacetyl-CoA(4-) ⇌ 2 acetyl-CoA(4-)  (intracellular)
   Genes: MYCMA_0309 or MYCMA_0318 or MYCMA_0436 or MYCMA_0634 or MYCMA_0790 or MYCMA_2468

2. (S)-3-hydroxy-3-methylglutaryl-CoA acetoacetate-lyase (acetyl-CoA-forming) (MNXR2984_i), EC 4.1.3.4
   acetoacetate + acetyl-CoA(4-) ⇌ (3S)-3-hydroxy-3-methylglutaryl-CoA(5-)  (intracellular)
   Genes: MYCMA_2566

3. 3-Methylcrotonoyl-CoA:carbon-dioxide ligase (ADP-forming) (MNXR35990_i), EC 6.4.1.4
   H(+) + ADP + phosphate + 3-methylglutaconyl-CoA ⇌ ATP + 3-methylbut-2-enoyl-CoA + bicarbonate  (intracellular)
   Genes: MYCMA_2512

4. Propanoyl-CoA:carbon-dioxide ligase (ADP-forming) (MNXR4384_i), EC 6.4.1.3
   H(+) + (S)-methylmalonyl-CoA(5-) + ADP + phosphate ⇌ ATP + bicarbonate + propionyl-CoA(4-)  (intracellular)
   Genes: MYCMA_0571 or MYCMA_1993

5. (S)-Methylmalonate semialdehyde:NAD+ oxidoreductase (CoA-propanoylating) (MNXR3609_i), EC 1.2.1.27
   CoA + NAD(+) + (S)-methylmalonate semialdehyde ⇌ NADH(2-) + CO(2) + propionyl-CoA(4-)  (intracellular)
   Genes: MYCMA_0632 or MYCMA_2409

6. R07603 (MNXR60447_i), EC 1.2.4.4
   2 H(+) + (S)-3-methyl-2-oxovalerate + Thiamine diphosphate ⇌ CO(2) + 2-Methyl-1-hydroxybutyl-TPP  (intracellular)
   Genes: MYCMA_0456 or MYCMA_2009 or MYCMA_2301

7. R07604 (MNXR60448_i), EC 1.2.4.4
   H(+) + [Dihydrolipoyllysine-residue (2-methylpropanoyl)transferase] S-(2-methylbutanoyl)dihydrolipoyllysine + Thiamine diphosphate ⇌ 2-Methyl-1-hydroxybutyl-TPP + Enzyme N6-(lipoyl)lysine  (intracellular)
   Genes: MYCMA_0456 or MYCMA_2009 or MYCMA_2301

8. enzyme N6-(dihydrolipoyl)lysine:NAD+ oxidoreductase (MNXR60456_i), EC 1.8.1.4
   H(+) + NADH(2-) + Enzyme N6-(lipoyl)lysine ⇌ dihydrolipoylprotein + NAD(+)  (intracellular)
   Genes: MYCMA_0456 or MYCMA_2009 or MYCMA_2301 or MYCMA_1012 or MYCMA_0457 or MYCMA_0458 or MYCMA_0459 or MYCMA_0974 or MYCMA_2660 or MYCMA_2661 or MYCMA_2662

9. (S)-2-methylbutanoyl-CoA:enzyme N6-(dihydrolipoyl)lysine S-(2-methylbutanoyl)transferase (MNXR59455_i), EC 2.3.1.168
   dihydrolipoylprotein + 2-methylbutanoyl-CoA ⇌ CoA + [Dihydrolipoyllysine-residue (2-methylpropanoyl)transferase] S-(2-methylbutanoyl)dihydrolipoyllysine  (intracellular)
   Genes: MYCMA_0456 or MYCMA_2009 or MYCMA_2301

10. 3-Hydroxy-2-methylpropanoate:NAD+ oxidoreductase (MNXR2960_i), EC 1.1.1.31, 1.1.1.35
   3-hydroxy-2-isobutyrate + NAD(+) ⇌ H(+) + NADH(2-) + (S)-methylmalonate semialdehyde  (intracellular)
   Genes: MYCMA_0437

11. L-3-amino-isobutanoate:2-oxoglutarate aminotransferase (MNXR30457_i), EC 2.6.1.22
   2-oxoglutarate + (S)-3-aminoisobutyric acid zwitterion ⇌ L-glutamate + (S)-methylmalonate semialdehyde  (intracellular)
   Genes: MYCMA_2340

12. L-Valine:2-oxoglutarate aminotransferase (MNXR32586_i), EC 2.6.1.42, 2.6.1.6
   3-methyl-2-oxobutanoate + L-glutamate ⇌ L-valine zwitterion + 2-oxoglutarate  (intracellular)
   Genes: MYCMA_1015 or MYCMA_2385

13. L-Isoleucine:2-oxoglutarate aminotransferase (MNXR31743_i), EC 2.6.1.42, 2.6.1.67
   2-oxoglutarate + L-isoleucine zwitterion ⇌ (S)-3-methyl-2-oxovalerate + L-glutamate  (intracellular)
   Genes: MYCMA_1015

14. L-Isoleucine:oxygen oxidoreductase (deaminating) (MNXR5949_i), EC 1.4.3.2
   H2O + L-isoleucine zwitterion + dioxygen ⇌ NH4(+) + hydrogen peroxide + (S)-3-methyl-2-oxovalerate  (intracellular)
   Genes: MYCMA_1015

15. L-leucine:NAD+ oxidoreductase (deaminating) (MNXR5732_i), EC 1.4.1.9
   H(+) + NADH(2-) + NH4(+) + 4-methyl-2-oxopentanoate ⇌ L-leucine zwitterion + H2O + NAD(+)  (intracellular)
   Genes: MYCMA_1015

16. L-Leucine:2-oxoglutarate aminotransferase (MNXR31792_i), EC 2.6.1.42, 2.6.1.6, 2.6.1.67
   4-methyl-2-oxopentanoate + L-glutamate ⇌ L-leucine zwitterion + 2-oxoglutarate  (intracellular)
   Genes: MYCMA_1015

17. (2S,3S)-3-hydroxy-2-methylbutanoyl-CoA:NAD+ oxidoreductase (MNXR2909_i), EC 1.1.1.178, 1.1.1.35
   H(+) + NADH(2-) + 2-methylacetoacetyl-CoA(4-) ⇌ (2S,3S)-3-hydroxy-2-methylbutanoyl-CoA(4-) + NAD(+)  (intracellular)
   Genes: MYCMA_0437

18. (2S,3S)-3-Hydroxy-2-methylbutanoyl-CoA hydro-liase (MNXR1873_i), EC 4.2.1.17
   H2O + 2-methylbut-2-enoyl-CoA ⇌ (2S,3S)-3-hydroxy-2-methylbutanoyl-CoA(4-)  (intracellular)
   Genes: MYCMA_0313 or MYCMA_0437 or MYCMA_0508 or MYCMA_0569 or MYCMA_0628 or MYCMA_0630 or MYCMA_1496 or MYCMA_1711 or MYCMA_1847 or MYCMA_1864 or MYCMA_2134 or MYCMA_2135 or MYCMA_2318 or MYCMA_2535

19. L-Valine:NAD+ oxidoreductase(deaminating) (MNXR14818_i), EC 1.4.1.23, 1.4.1.9
   H(+) + NADH(2-) + NH4(+) + 3-methyl-2-oxobutanoate ⇌ L-valine zwitterion + H2O + NAD(+)  (intracellular)
   Genes: MYCMA_1015 or MYCMA_2385

20. 3-Hydroxyisopentyl-CoA hydro-lyase (MNXR5605_i), EC 4.2.1.17
   H2O + 3-methylbut-2-enoyl-CoA ⇌ 3-hydroxyisovaleryl-CoA  (intracellular)
   Genes: MYCMA_0313 or MYCMA_0437 or MYCMA_0508 or MYCMA_0569 or MYCMA_0628 or MYCMA_0630 or MYCMA_1496 or MYCMA_1711 or MYCMA_1847 or MYCMA_1864 or MYCMA_2134 or MYCMA_2135 or MYCMA_2318 or MYCMA_2535

21. (R)-Methylmalonyl-CoA CoA-carbonylmutase (MNXR3604_i), EC 5.4.99.2
   succinyl-CoA(5-) ⇌ (R)-methylmalonyl-CoA(5-)  (intracellular)
   Genes: MYCMA_1479 or MYCMA_1480

22. Methylmalonyl-CoA epimerase (MNXR3601_i), EC 5.1.99.1
   (R)-methylmalonyl-CoA(5-) ⇌ (S)-methylmalonyl-CoA(5-)  (intracellular)
   Genes: MYCMA_0789

23. (S)-3-Hydroxyisobutyryl-CoA hydro-lyase (MNXR32870_i), EC 4.2.1.17
   H2O + methacrylyl-CoA ⇌ (S)-3-hydroxyisobutyryl-CoA  (intracellular)
   Genes: MYCMA_0313 or MYCMA_0437 or MYCMA_0508 or MYCMA_0569 or MYCMA_0628 or MYCMA_0630 or MYCMA_1496 or MYCMA_1711 or MYCMA_1847 or MYCMA_1864 or MYCMA_2134 or MYCMA_2135 or MYCMA_2318 or MYCMA_2535

Genes: MYCMA_0456, MYCMA_2009, MYCMA_2301, MYCMA_1012, MYCMA_0457, MYCMA_0458, MYCMA_0459, MYCMA_0974, MYCMA_2660, MYCMA_2661, MYCMA_2662, MYCMA_0309, MYCMA_0318, MYCMA_0436, MYCMA_0634, MYCMA_0790, MYCMA_2468, MYCMA_2566, MYCMA_2512, MYCMA_0313, MYCMA_0437, MYCMA_0508, MYCMA_0569, MYCMA_0628, MYCMA_0630, MYCMA_1496, MYCMA_1711, MYCMA_1847, MYCMA_1864, MYCMA_2134, MYCMA_2135, MYCMA_2318, MYCMA_2535, MYCMA_1015, MYCMA_2385, MYCMA_1479, MYCMA_1480, MYCMA_0789, MYCMA_0571, MYCMA_1993, MYCMA_0632, MYCMA_2409, MYCMA_2340